Alanine and aspartate metabolism in Lactobacillus rhamnosus R0011
Subsystem of AGORA2 Lactobacillus rhamnosus R0011, a genome-scale metabolic model of Lactobacillus rhamnosus R0011, version 2.01. It holds 8 reactions and 10 genes.
Reactions are grouped by the subsystem they have in other AGORA2 strains.

1. Alanine Racemase, EC 5.1.1.1
   L-alanine ⇌ D-alanine  (cytoplasm)
   Genes: 880592.5.1000.peg

2. D-alanine--D-alanine ligase (EC 6.3.2.4)
   2 D-alanine + ATP → ADP + D-Alanyl-D-alanine + proton + hydrogenphosphate  (cytoplasm)

3. N-Acetyl-L-Aspartate Amidohydrolase, EC 3.5.1.15
   N-acetyl-L-aspartate(2-) + Water → Acetate + L-aspartate  (cytoplasm)
   Genes: R0011_RS07790

4. Argininosuccinate Synthase, EC 6.3.4.5
   L-aspartate + ATP + L-citrulline → AMP + N(omega)-(L-Arginino)succinate + proton + Diphosphate  (cytoplasm)
   Genes: 880592.5.1282_23.peg

5. Argininosuccinate Lyase, EC 4.3.2.1
   N(omega)-(L-Arginino)succinate ⇌ L-arginine + Fumarate  (cytoplasm)
   Genes: 880592.5.1283_26.peg or 880592.5.242_25.peg

6. Asparagine Synthase (Glutamine-Hydrolysing), EC 6.3.5.4
   L-aspartate + ATP + L-glutamine + Water → AMP + L-asparagine + L-glutamate + proton + Diphosphate  (cytoplasm)
   Genes: 880592.5.2678_11.peg

7. L-Asparagine Amidohydrolase / Cyanoamino Acid Metabolism / Nitrogen Metabolism Ec:3.5.1.1 Ec:3.5.1.38
   L-asparagine + Water → L-aspartate + Ammonium  (cytoplasm)
   Genes: 880592.5.2758_15.peg

8. Aspartate Transaminase, EC 2.6.1.1
   2-Oxoglutarate + L-aspartate ⇌ L-glutamate + Oxaloacetate  (cytoplasm)
   Genes: 880592.5.1111.peg or 880592.5.1714.peg or 880592.5.612.peg

Genes: 880592.5.1000.peg, 880592.5.1283_26.peg, 880592.5.242_25.peg, 880592.5.1282_23.peg, 880592.5.2678_11.peg, 880592.5.1111.peg, 880592.5.1714.peg, 880592.5.612.peg, R0011_RS07790, 880592.5.2758_15.peg